AGORA2 Staphylococcus aureus M0673: Nucleotide interconversion
Organism: Staphylococcus aureus M0673
67 reactions and 30 genes.

1. 2,3-Cyclic UMP 3-nucleotidohydrolase (23PDE2), EC 3.1.4.16
   2,3-cyclic UMP(1-) + H2O → 3-UMP(2-) + H+  (cytosol)
   Genes: B460_RS08575 or B460_RS04545

2. 2,3-Cyclic CMP 3-nucleotidohydrolase (23PDE4), EC 3.1.4.16
   2,3-Cyclic CMP + H2O → 3-cmp + H+  (cytosol)
   Genes: B460_RS04545 or B460_RS08575

3. 2,3-Cyclic AMP 3-nucleotidohydrolase (23PDE7), EC 3.1.4.16
   2,3-Cyclic AMP + H2O → 3-AMP(2-) + H+  (cytosol)
   Genes: B460_RS08575 or B460_RS04545

4. 2,3-Cyclic GMP 3-nucleotidohydrolase (23PDE9), EC 3.1.4.16
   2,3-Cyclic GMP + H2O → 3-GMP + H+  (cytosol)
   Genes: B460_RS08575 or B460_RS04545

5. Adenylate Kinase (ADK1), EC 2.7.4.3
   AMP + ATP ⇌ 2 ADP  (cytosol)
   Genes: 1213724.3.2167_17.peg

6. adenylate kinase (Inorganic triphosphate) (ADK2), EC 2.7.4.3
   AMP + triphosphate(5-) ⇌ ADP + Diphosphate  (cytosol)
   Genes: B460_RS14970

7. Adentylate Kinase (GTP) (ADK3), EC 2.7.4.10, 2.7.4.4
   AMP + GTP ⇌ ADP + GDP  (cytosol)
   Genes: 1213724.3.2167_17.peg

8. Adenylate Cyclase (ADNCYC), EC 4.6.1.1
   ATP → 3,5-cyclic AMP(1-) + Diphosphate  (cytosol)
   Genes: B460_RS08475 or B460_RS08475

9. ADPribose Diphosphatase (ADPRDP), EC 3.6.1.13
   ADPribose + H2O → AMP + 2 H+ + alpha-D-Ribose 5-phosphate  (cytosol)
   Genes: B460_RS10990

10. 3, 5-Bisphosphate Nucleotidase (BPNT), EC 3.1.3.7, 3.1.3.97
   H2O + adenosine 3,5-bismonophosphate(4-) → AMP + phosphate  (cytosol)

11. ATPcytidine 5-Phosphotransferase (CYTDK1), EC 2.7.1.213, 2.7.1.48
   ATP + Cytidine → ADP + CMP + H+  (cytosol)
   Genes: B460_RS11540

12. cytidine kinase (GTP) (CYTDK2), EC 2.7.1.213, 2.7.1.48
   Cytidine + GTP → CMP + GDP + H+  (cytosol)
   Genes: B460_RS11540

13. Cytidylate Kinase (CMP) (CYTK1), EC 2.7.4.14, 2.7.4.25
   ATP + CMP ⇌ ADP + CDP  (cytosol)
   Genes: B460_RS10885

14. adenylate kinase (CTP) (ADK5)
   AMP + CTP ⇌ ADP + CDP  (cytosol)
   Genes: 1213724.3.2167_17.peg

15. Nucleoside-Diphosphate Kinase (ATP:CDP) (NDPK3), EC 2.7.4.6
   ATP + CDP ⇌ ADP + CTP  (cytosol)
   Genes: B460_RS10845

16. ribonucleoside-triphosphate reductase (CTP) (RNTR3), EC 1.17.4.2
   CTP + Reduced thioredoxin → dCTP + H2O + Oxidized thioredoxin  (cytosol)
   Genes: B460_RS16870

17. adenylate kinase (dCTP) (ADK8)
   AMP + dCTP ⇌ ADP + dCDP  (cytosol)
   Genes: 1213724.3.2167_17.peg

18. Cytidylate Kinase (dCMP) (CYTK2), EC 2.7.4.13, 2.7.4.14, 2.7.4.25
   ATP + dCMP ⇌ ADP + dCDP  (cytosol)
   Genes: B460_RS10885

19. Nucleoside-Diphosphate Kinase (ATP:dCDP) (NDPK7), EC 2.7.4.6
   ATP + dCDP ⇌ ADP + dCTP  (cytosol)
   Genes: B460_RS10845

20. Ribonucleoside-Diphosphate Reductase (CDP) (RNDR3), EC 1.17.4.1
   CDP + Reduced thioredoxin → dCDP + H2O + Oxidized thioredoxin  (cytosol)
   Genes: B460_RS07360 and B460_RS07365 and B460_RS07355

21. Deoxyuridine Kinase (ATP:Deoxyuridine) (DURIK1), EC 2.7.1.145, 2.7.1.21
   ATP + Deoxyuridine → ADP + dUMP + H+  (cytosol)
   Genes: B460_RS14325

22. Thymidylate Synthase (TMDS), EC 2.1.1.45
   dUMP + 5,10-Methylenetetrahydrofolate → 7,8-Dihydrofolate + dTMP  (cytosol)
   Genes: 1213724.3.1322_20.peg

23. DTMP Kinase (DTMPK), EC 2.7.4.12, 2.7.4.13, 2.7.4.9
   ATP + dTMP → ADP + dTDP  (cytosol)
   Genes: B460_RS06065

24. adenylate kinase (dTTP) (ADK10)
   AMP + dTTP ⇌ ADP + dTDP  (cytosol)
   Genes: 1213724.3.2167_17.peg

25. Nucleoside-Diphosphate Kinase (ATP:dTDP) (NDPK4), EC 2.7.4.6
   ATP + dTDP ⇌ ADP + dTTP  (cytosol)
   Genes: B460_RS10845

26. Deoxyuridine Phosphorylase (DURIPP), EC 2.4.2.1, 2.4.2.2, 2.4.2.3, 2.4.2.4
   Deoxyuridine + phosphate ⇌ 2-Deoxy-D-ribose 1-phosphate + uracil  (cytosol)
   Genes: (B460_RS14420 or B460_RS04500) or B460_RS14410

27. Inosine hydrolase (INSH), EC 3.2.2.8
   H2O + Inosine → Hypoxanthine + D-ribose  (cytosol)
   Genes: B460_RS05025

28. Nucleoside-Diphosphate Kinase (ATP:GDP) (NDPK1), EC 2.7.4.6
   ATP + GDP ⇌ ADP + GTP  (cytosol)
   Genes: B460_RS10845

29. Nucleoside-Diphosphate Kinase (ATP:UDP) (NDPK2), EC 2.7.4.6
   ATP + UDP ⇌ ADP + UTP  (cytosol)
   Genes: 1213724.3.1364_16.peg

30. CTP Synthase (NH3) (CTPS1), EC 6.3.4.2
   ATP + Ammonium + UTP → ADP + CTP + 2 H+ + phosphate  (cytosol)
   Genes: B460_RS14365

31. UTPcytidine 5-phosphotransferase (CYTDK4), EC 2.7.1.48
   Cytidine + UTP → CMP + H+ + UDP  (cytosol)
   Genes: B460_RS11540

32. ribonucleoside-triphosphate reductase (UTP) (RNTR4), EC 1.17.4.2
   Reduced thioredoxin + UTP → dUTP + H2O + Oxidized thioredoxin  (cytosol)
   Genes: B460_RS16870

33. adenylate kinase (dUTP) (ADK11)
   AMP + dUTP ⇌ ADP + dUDP  (cytosol)
   Genes: 1213724.3.2167_17.peg

34. Nucleoside-Diphosphate Kinase (ATP:dUDP) (NDPK6), EC 2.7.4.6
   ATP + dUDP ⇌ ADP + dUTP  (cytosol)
   Genes: B460_RS10845

35. Uridine triphosphate:AMP phosphotransferase (UTPATPT), EC 2.7.4.10
   AMP + UTP ⇌ ADP + UDP  (cytosol)
   Genes: 1213724.3.2167_17.peg

36. 5-Nucleotidase (AMP) (NTD7), EC 3.1.3.5
   AMP + H2O → Adenosine + phosphate  (cytosol)
   Genes: B460_RS17470

37. Purine-Nucleoside Phosphorylase (Adenosine) (PUNP1), EC 2.4.2.1
   Adenosine + phosphate ⇌ Adenine + alpha-D-Ribose 1-phosphate  (cytosol)
   Genes: B460_RS04500 or B460_RS14420

38. Purine-Nucleoside Phosphorylase (Xanthosine) (PUNP7), EC 2.4.2.-, 2.4.2.1
   phosphate + xanthosine ⇌ alpha-D-Ribose 1-phosphate + Xanthine  (cytosol)
   Genes: B460_RS04500 or B460_RS14420

39. Ribonucleoside-Diphosphate Reductase (ADP) (RNDR1), EC 1.17.4.1
   ADP + Reduced thioredoxin → dADP + H2O + Oxidized thioredoxin  (cytosol)
   Genes: B460_RS07360 and B460_RS07365 and B460_RS07355

40. adenylate kinase (dATP) (ADK7)
   AMP + dATP ⇌ ADP + dADP  (cytosol)
   Genes: 1213724.3.2167_17.peg

41. guanylate kinase (GMPdATP) (GK2), EC 2.7.4.8
   dATP + GMP ⇌ dADP + GDP  (cytosol)
   Genes: B460_RS09570

42. Nucleoside-Diphosphate Kinase (ATP:dADP) (NDPK8), EC 2.7.4.6
   ATP + dADP ⇌ ADP + dATP  (cytosol)
   Genes: B460_RS10845

43. ATP:AMP Phosphotransferase Ec:2.7.4.11 (r0345)
   ATP + dAMP(2-) ⇌ ADP + dADP  (cytosol)
   Genes: B460_RS14970

44. Ribonucleoside-Diphosphate Reductase (GDP) (RNDR2), EC 1.17.4.1
   GDP + Reduced thioredoxin → dGDP + H2O + Oxidized thioredoxin  (cytosol)
   Genes: B460_RS07355 and B460_RS07365 and B460_RS07360

45. adenylate kinase (dGTP) (ADK9)
   AMP + dGTP ⇌ ADP + dGDP  (cytosol)
   Genes: 1213724.3.2167_17.peg

46. Deoxyguanylate Kinase (dGMP:ATP) (DGK1), EC 2.7.4.12, 2.7.4.13, 2.7.4.8
   ATP + dGMP ⇌ ADP + dGDP  (cytosol)
   Genes: B460_RS09570

47. Nucleoside-Diphosphate Kinase (ATP:dGDP) (NDPK5), EC 2.7.4.6
   ATP + dGDP ⇌ ADP + dGTP  (cytosol)
   Genes: B460_RS10845

48. Ribonucleoside-Diphosphate Reductase (UDP) (RNDR4), EC 1.17.4.1
   Reduced thioredoxin + UDP → dUDP + H2O + Oxidized thioredoxin  (cytosol)
   Genes: B460_RS07365 and B460_RS07355 and B460_RS07360

49. ribonucleoside-triphosphate reductase (ATP) (RNTR1), EC 1.17.4.2
   ATP + Reduced thioredoxin → dATP + H2O + Oxidized thioredoxin  (cytosol)
   Genes: B460_RS16870

50. ribonucleoside-triphosphate reductase (GTP) (RNTR2), EC 1.17.4.2
   GTP + Reduced thioredoxin → dGTP + H2O + Oxidized thioredoxin  (cytosol)
   Genes: B460_RS16870

51. Thymidine Kinase (ATP:Thymidine) (TMDK1), EC 2.7.1.145, 2.7.1.21
   ATP + Thymidine → ADP + dTMP + H+  (cytosol)
   Genes: B460_RS14325

52. uridylate kinase (UMP) (URIDK1), EC 2.7.4.22
   ATP + UMP → ADP + UDP  (cytosol)

53. Adenylosuccinate Synthase (ADSS), EC 6.3.4.4
   L-aspartate + GTP + IMP → N6-(1,2-Dicarboxyethyl)-AMP + GDP + 2 H+ + phosphate  (cytosol)
   Genes: 1213724.3.2661.peg

54. ITPcytidine 5-phosphotransferase (CYTDK3), EC 2.7.4.14
   Cytidine + ITP(3-) → CMP + H+ + IDP(3-)  (cytosol)
   Genes: B460_RS10885

55. Nucleoside-Diphosphate Kinase (ATP:IDP) (NDPK9), EC 2.7.4.6
   ATP + IDP(3-) ⇌ ADP + ITP(3-)  (cytosol)
   Genes: B460_RS10845

56. Deoxyadenosine Kinase (DADNK), EC 2.7.1.145, 2.7.1.74, 2.7.1.76
   ATP + 2-deoxyadenosine → ADP + dAMP(2-) + H+  (cytosol)
   Genes: (B460_RS06505 or B460_RS06500) and (B460_RS06500 or B460_RS06505)

57. 5-Nucleotidase (dAMP) (NTD6), EC 3.1.3.5, 3.1.3.89
   dAMP(2-) + H2O → 2-deoxyadenosine + phosphate  (cytosol)
   Genes: B460_RS17470

58. Guanylate Kinase (GMP:ATP) (GK1), EC 2.7.4.8
   ATP + GMP ⇌ ADP + GDP  (cytosol)
   Genes: B460_RS09570

59. GMP Reductase (GMPR), EC 1.7.1.7
   GMP + 2 H+ + NADPH → IMP + NADP+ + Ammonium  (cytosol)
   Genes: 1213724.3.1234.peg

60. IMP Dehydrogenase (IMPD), EC 1.1.1.205
   H2O + IMP + NAD+ → H+ + NADH + Xanthosine 5-phosphate  (cytosol)
   Genes: 1213724.3.338_21.peg

61. GMP Synthase (GMPS2), EC 6.3.5.2
   ATP + L-glutamine + H2O + Xanthosine 5-phosphate → AMP + L-glutamate + GMP + 2 H+ + Diphosphate  (cytosol)
   Genes: 1213724.3.337_17.peg

62. 5-Nucleotidase (GMP) (NTD9), EC 3.1.3.5
   GMP + H2O → Guanosine + phosphate  (cytosol)
   Genes: B460_RS17470

63. Guanosine ribohydrolase (GNNUC), EC 3.2.2.1
   Guanosine + H2O → Guanine + D-ribose  (cytosol)
   Genes: B460_RS05025

64. 5-Nucleotidase (XMP) (NTD10), EC 3.1.3.5
   H2O + Xanthosine 5-phosphate → phosphate + xanthosine  (cytosol)
   Genes: B460_RS17470

65. Xanthosine hydrolase (XTSNH), EC 3.2.2.8
   H2O + xanthosine → D-ribose + Xanthine  (cytosol)
   Genes: B460_RS05025

66. 5-Nucleotidase (dGMP) (NTD8), EC 3.1.3.5, 3.1.3.89
   dGMP + H2O → Deoxyguanosine + phosphate  (cytosol)
   Genes: B460_RS17470

67. ATP:Deoxyguanosine 5-Phosphotransferase (r0456), EC 2.7.1.113
   ATP + Deoxyguanosine → ADP + dGMP + H+  (cytosol)
   Genes: (B460_RS06505 or B460_RS06500) and (B460_RS06505 or B460_RS06500)